Fructose and mannose metabolism in Enterococcus faecium 9830091 5
Subsystem of AGORA2 Enterococcus faecium 9830091 5, a genome-scale metabolic model of Enterococcus faecium 9830091 5, version 2.01. It holds 9 reactions and 9 genes.

- D-Fructose 1-phosphate <-> Dihydroxyacetone phosphate + D-Glyceraldehyde in the cytosol. D-Fructose 1-Phosphate D-Glyceraldehyde-3-Phosphate-Lyase (EC 4.1.2.13), encoded by SGG_RS10470 or SGG_RS04940. Rhea 30854; KEGG R02568; MetaNetX MNXR99460.
- ATP + D-Mannose -> ADP + proton + D-Mannose 6-phosphate in the cytosol. Hexokinase (D-Mannose:ATP) (EC 2.7.1.1, 2.7.1.7), no gene assigned. Rhea 11031; KEGG R01326; MetaNetX MNXR95795.
- D-Mannose 6-phosphate <-> D-Fructose 6-phosphate in the cytosol. Mannose-6-Phosphate Isomerase (EC 5.3.1.8), encoded by SGG_RS15425 or SGG_RS12410. KEGG R01819; MetaNetX MNXR101382.
- D-Fructose 6-phosphate + hydrogenphosphate -> Acetyl phosphate + D-Erythrose 4-phosphate + Water in the cytosol. D-Fructose-6-phosphate D-erythrose-4-phosphate-lyase (EC 4.1.2.22), encoded by SGG_RS07175. MetaNetX MNXR84793.
- D-Mannitol 1-phosphate + Nicotinamide adenine dinucleotide <-> D-Fructose 6-phosphate + proton + Nicotinamide adenine dinucleotide - reduced in the cytosol. mannitol-1-phosphate 5-dehydrogenase (EC 1.1.1.17), encoded by SGG_RS12450. MetaNetX MNXR83262.
- Nicotinamide adenine dinucleotide + D-Sorbitol 6-phosphate <-> D-Fructose 6-phosphate + proton + Nicotinamide adenine dinucleotide - reduced in the cytosol. sorbitol-6-phosphate dehydrogenase (EC 1.1.1.140), encoded by SGG_RS07890. MetaNetX MNXR84172.
- D-Mannose 1-phosphate <-> D-Mannose 6-phosphate in the cytosol. Phosphomannomutase (EC 5.4.2.8), encoded by SGG_RS15125. Rhea 11143; KEGG R01818; MetaNetX MNXR101729.
- ATP + D-Fructose -> ADP + D-Fructose 6-phosphate + proton in the cytosol. Hexokinase (D-Fructose:ATP) (EC 2.7.1.1, 2.7.1.4), no gene assigned. KEGG R00867; MetaNetX MNXR100614.
- Water + mannotriose (beta-1,4) <-> D-Galactose + Melibiose in the cytosol. Alpha-galactosidase (EC 3.2.1.22), encoded by SGG_RS07500. MetaNetX MNXR79744.